Thiamine metabolism in Streptococcus mutans R221
Subsystem of AGORA2 Streptococcus mutans R221, a genome-scale metabolic model of Streptococcus mutans R221, version 2.01. It holds 6 reactions and 10 genes.

1. tRNA uracil 4-sulfurtransferase
   Adenylyl-[ThiS protein] + S-sulfanylcysteine-[IscS protein] + Nicotinamide adenine dinucleotide phosphate - reduced <-> AMP + HS-[IscS protein] + Nicotinamide adenine dinucleotide phosphate + Thiocarboxy-[ThiS protein]  (cytosol)
   Genes: 857101.3.703_21.peg

2. Thiamine-Triphosphatase, EC 3.6.1.28
   Water + thiamine(1+) triphosphate(4-) -> proton + hydrogenphosphate + Thiamine diphosphate  (cytosol)
   Genes: hisE [WP_002263183.1]

3. thiazole phosphate synthesis
   ATP + L-cysteine + 1-deoxy-D-xylulose 5-phosphate + L-tyrosine -> 4-Hydroxy-benzyl alcohol + 4-Methyl-5-(2-phosphoethyl)-thiazole + L-alanine + AMP + Carbon dioxide + Water + proton + Diphosphate  (cytosol)
   Genes: (SMU107_RS01930 or WP_002269033.1 or I6L88_RS04155 [WP_002262287.1]) and unknown genes

4. Thiamin Pyrophosphokinase (Ec 2.7.6.2)
   ATP + Thiamin -> AMP + proton + Thiamine diphosphate  (cytosol)
   Genes: SMU107_RS04065

5. thiaminase, EC 3.5.99.2
   Water + Thiamin -> 4-Amino-5-hydroxymethyl-2-methylpyrimidine + 4-Methyl-5-(2-hydroxyethyl)-thiazole + proton  (cytosol)
   Genes: SMU107_RS04965 or nagB [WP_002261905.1]

6. thiamine-phosphate kinase, EC 2.7.4.16
   ATP + Thiamin monophosphate -> ADP + Thiamine diphosphate  (cytosol)
   Genes: WP_002263657.1 or SMU107_RS05290

Genes: 857101.3.703_21.peg, hisE, SMU107_RS01930, WP_002269033.1, I6L88_RS04155, SMU107_RS04065, SMU107_RS04965, nagB, WP_002263657.1, SMU107_RS05290